L-proline biosynthesis III in an organism or community that the file does not name
Subsystem of Leptolyngbya_sp.O-77 (paromita98/RECONSTRUCTION-OF-GENOME-SCALE-METABOLIC-MODEL), a genome-scale metabolic model of an organism or community that the file does not name. It holds 6 reactions and 1 gene.

1. trans-4-Hydroxy-L-proline:NAD+ 5-oxidoreductase, EC 1.5.1.2
   NAD + trans-4-Hydroxy-L-proline → 2 H+ + NADH + 3-Hydroxy-L-1-pyrroline-5-carboxylate  (cytosol)
   Genes: NZ_AP017367_1_2927661_2926867
   KEGG R03291; MetaNetX MNXR100698

2. trans-4-Hydroxy-L-proline:NADP+ 5-oxidoreductase, EC 1.5.1.2
   NADP + trans-4-Hydroxy-L-proline → 2 H+ + NADPH + 3-Hydroxy-L-1-pyrroline-5-carboxylate  (cytosol)
   Genes: NZ_AP017367_1_2927661_2926867
   KEGG R03293; MetaNetX MNXR100699

3. L-glutamate 5-semialdehyde dehydratase (spontaneous)
   L-Glutamate5-semialdehyde → H2O + H+ + 1-Pyrroline-5-carboxylate  (cytosol)
   KEGG R03314; MetaNetX MNXR99897

4. L-Proline:NAD+ 5-oxidoreductase, EC 1.5.1.2
   2 H+ + NADH + 1-Pyrroline-5-carboxylate → NAD + L-Proline  (cytosol)
   Genes: NZ_AP017367_1_2927661_2926867
   KEGG R01248; MetaNetX MNXR102303

5. proline oxidase, EC 1.5.1.2
   L-Proline + Ubiquinone-8 → H+ + 1-Pyrroline-5-carboxylate + Ubiquinol-8  (cytosol)
   Genes: NZ_AP017367_1_2927661_2926867

6. L-Proline:NADP+ 5-oxidoreductase, EC 1.5.1.2
   2 H+ + NADPH + 1-Pyrroline-5-carboxylate → NADP + L-Proline  (cytosol)
   Genes: NZ_AP017367_1_2927661_2926867
   KEGG R01251; MetaNetX MNXR102302